Lactobacillus plantarum strain CIP104448 (Tjmoutinho/Lactobacillus): Reactions with no subsystem (part 1 of 2)
Organism: Lactiplantibacillus plantarum
280 reactions and 248 genes.

- H2O + N-Acyl-L-aspartate <-> L-Aspartate + Carboxylic acid in the cytosol. N-Acyl-L-aspartate amidohydrolase (EC 3.5.1.15), encoded by 1590_._145_._peg_._1972 or 1590_._145_._peg_._3076.
- H2O + gly-asp-L <-> Glycine + L-Aspartate in the cytosol. aminopeptidase (EC 3.4.13.18), encoded by 1590_._145_._peg_._1685 or 1590_._145_._peg_._29.
- H2O + Gly-Phe <-> Glycine + L-Phenylalanine in the cytosol. Gly-Phe aminopeptidase (EC 3.4.11.2), encoded by 1590_._145_._peg_._1685 or 1590_._145_._peg_._29.
- H2O + L-alanylglycine <-> Glycine + L-Alanine in the cytosol. aminopeptidase (EC 3.4.13.18), encoded by 1590_._145_._peg_._1685 or 1590_._145_._peg_._29.
- H2O + Gly-Tyr <-> Glycine + L-Tyrosine in the cytosol. Gly-Try aminopeptidase (EC 3.4.11.2), encoded by 1590_._145_._peg_._1685 or 1590_._145_._peg_._29.
- H2O + Gly-Gln <-> Glycine + L-Glutamine in the cytosol. aminopeptidase (EC 3.4.13.18), encoded by 1590_._145_._peg_._1685 or 1590_._145_._peg_._29.
- H2O + Gly-Cys <-> Glycine + L-Cysteine in the cytosol. Gly-Cys aminopeptidase (EC 3.4.11.2), encoded by 1590_._145_._peg_._1685 or 1590_._145_._peg_._29.
- H2O + gly-glu-L <-> L-Glutamate + Glycine in the cytosol. methionyl aminopeptidase, encoded by 1590_._145_._peg_._1685 or 1590_._145_._peg_._29.
- ATP + L-Glutamate + 10-Formyltetrahydrofolate -> ADP + Phosphate + H+ + 10-Formyl-THF-L-glutamate in the cytosol. 10-Formyltetrahydrofolate:L-glutamate ligase (ADP-forming) (EC 6.3.2.12, 6.3.2.17), encoded by (1590_._145_._peg_._2099 or 1590_._145_._peg_._735) and (1590_._145_._peg_._2099 or 1590_._145_._peg_._735).
- H2O + ala-L-glu-L <-> L-Glutamate + L-Alanine in the cytosol. methionyl aminopeptidase, encoded by 1590_._145_._peg_._1685 or 1590_._145_._peg_._29.
- 2-Oxoglutarate + 4-Hydroxy-L-glutamate <-> L-Glutamate + 4-Hydroxy-2-oxoglutarate in the cytosol. 4-Hydroxy-L-glutamate:2-oxoglutarate aminotransferase (EC 2.6.1.23), encoded by 1590_._145_._peg_._157 or 1590_._145_._peg_._2160 or 1590_._145_._peg_._248 or 1590_._145_._peg_._2624 or 1590_._145_._peg_._2625 or 1590_._145_._peg_._2945 or 1590_._145_._peg_._2947.
- ATP + L-Glutamate + H+ <-> ADP + L-Glutamyl 1-phosphate in the cytosol. ATP:L-glutamate 1-phosphotransferase (EC 2.7.2.13), encoded by 1590_._145_._peg_._2786.
- 41.2914 ATP + 0.00793966 NAD + 0.00793966 NADP + 0.00793966 CoA + 0.00793966 FAD + 0.00793966 Pyridoxal phosphate + 0.00793966 S-Adenosyl-L-methionine + 0.261005 L-Glutamate + 0.00793966 Heme + 0.00793966 Mn2+ + 0.409331 Glycine + 0.00793966 Zn2+ + 0.267561 L-Alanine + 0.0424026 GTP + 0.323695 L-Lysine + 0.148326 L-Aspartate + 0.00793966 GSH + 0.00793966 Sulfate + 0.193398 L-Arginine + 0.0261242 CTP + 0.261005 L-Glutamine + 0.216753 L-Serine + 0.00793966 TPP + 0.00793966 Cu2+ + 0.113498 L-Methionine + 0.0282247 UTP + 0.00793966 Ca2+ + 0.0544956 L-Tryptophan + 0.176189 L-Phenylalanine + 41.257 H+ + 0.11104 L-Tyrosine + 0.056954 L-Cysteine + 0.00793966 Tetrahydrofolate + 0.00793966 Cl- + 0.34746 L-Leucine + 0.0149505 dATP + 0.00793966 Putrescine + 0.0819482 L-Histidine + 0.161028 L-Proline + 0.148326 L-Asparagine + 0.00793966 Co2+ + 0.307716 L-Valine + 0.186842 L-Threonine + 0.00793966 Calomide + 0.00793966 10-Formyltetrahydrofolate + 0.00793966 K+ + 0.00793966 Riboflavin + 0.0119244 dGTP + 0.00793966 Mg + 0.00793966 Spermidine + 0.270429 L-Isoleucine + 0.00793966 5-Methyltetrahydrofolate + 0.0119244 dCTP + 0.0149505 TTP + 0.00793966 Siroheme + 0.00180606 Bactoprenyl diphosphate + 0.00793966 Fe2+ + 0.00793966 fe3 + 0.00180606 tcam + 0.00793966 ACP + 0.00793966 2-Demethylmenaquinone 8 + 0.00793966 Menaquinone 8 + 0.00858713 phosphatidylethanolamine dioctadecanoyl + 0.00858713 Phosphatidylglycerol dioctadecanoyl + 0.00793966 Ubiquinone-8 + 0.00180606 Peptidoglycan polymer (n subunits) + 0.00180606 glycerol teichoic acid (n=45), linked, unsubstituted + 0.00180606 glycerol teichoic acid (n=45), linked, D-ala substituted + 0.00180606 glycerol teichoic acid (n=45), linked, glucose substituted + 0.00858713 Diisoheptadecanoylphosphatidylethanolamine + 0.00858713 Dianteisoheptadecanoylphosphatidylethanolamine + 0.00858713 Diisoheptadecanoylphosphatidylglycerol + 0.00858713 Dianteisoheptadecanoylphosphatidylglycerol + 0.00180606 Stearoyllipoteichoic acid (n=24), linked, unsubstituted + 0.00180606 Isoheptadecanoyllipoteichoic acid (n=24), linked, unsubstituted + 0.00180606 Anteisoheptadecanoyllipoteichoic acid (n=24), linked, unsubstituted + 0.00180606 Stearoyllipoteichoic acid (n=24), linked, glucose substituted + 0.00180606 Isoheptadecanoyllipoteichoic acid (n=24), linked, glucose substituted + 0.00180606 Anteisoheptadecanoyllipoteichoic acid (n=24), linked, glucose substituted + 0.00180606 Stearoyllipoteichoic acid (n=24), linked, N-acetyl-D-glucosamine + 0.00180606 Isoheptadecanoyllipoteichoic acid (n=24), linked, N-acetyl-D-glucosamine + 0.00180606 Anteisoheptadecanoyllipoteichoic acid (n=24), linked, N-acetyl-D-glucosamine + 0.00180606 Stearoyllipoteichoic acid (n=24), linked, D-alanine substituted + 0.00180606 Isoheptadecanoyllipoteichoic acid (n=24), linked, D-alanine substituted + 0.00180606 Anteisoheptadecanoyllipoteichoic acid (n=24), linked, D-alanine substituted + 0.00858713 Stearoylcardiolipin (B. subtilis) + 0.00858713 Isoheptadecanoylcardiolipin (B. subtilis) + 0.00858713 Anteisoheptadecanoylcardiolipin (B. subtilis) + Protein biosynthesis + DNA replication + RNA transcription -> 45.354 H2O + 41.257 ADP + 41.2491 Phosphate + 0.184896 PPi + 0.00793966 Dimethylbenzimidazole + 0.00793966 Cobinamide + Biomass + 0.00793966 apo-ACP + 0.00722423 Peptidoglycan polymer (n-1 subunits) in the cytosol. GramPositiveBiomass auto biomass, no gene assigned.
- Prenol-45n teichoic acid-glucose substituted + Peptidoglycan polymer (n-1 subunits) <-> H+ + Undecaprenylphosphate + glycerol teichoic acid (n=45), linked, glucose substituted in the cytosol. Teichoic acid (glucose substituted) export (EC 3.6.3.40), encoded by 1590_._145_._peg_._635 and 1590_._145_._peg_._636.
- Prenol-45n teichoic acid + Peptidoglycan polymer (n-1 subunits) <-> H+ + Undecaprenylphosphate + glycerol teichoic acid (n=45), linked, unsubstituted in the cytosol. Teichoic acid (unsubstituted) export (EC 3.6.3.40), encoded by 1590_._145_._peg_._635 and 1590_._145_._peg_._636.
- Prenol-45n teichoic acid-alanine substituted + Peptidoglycan polymer (n-1 subunits) <-> H+ + Undecaprenylphosphate + glycerol teichoic acid (n=45), linked, D-ala substituted in the cytosol. Teichoic acid (D-alanine substituted) export (EC 3.6.3.40), encoded by 1590_._145_._peg_._635 and 1590_._145_._peg_._636.
- Undecaprenyl-diphospho-N-acetylmuramoyl--N-acetylglucosamine-L-ala-D-glu-meso-2-6-diaminopimeloyl-D-ala-D-ala + Peptidoglycan polymer (n-1 subunits) <-> Bactoprenyl diphosphate + Peptidoglycan polymer (n subunits) in the cytosol. Peptidoglycan subunit synthesis, encoded by 1590_._145_._peg_._168 or 1590_._145_._peg_._2950.
- H2O + ala-L-Thr-L <-> L-Alanine + L-Threonine in the cytosol. methionyl aminopeptidase, encoded by 1590_._145_._peg_._1685 or 1590_._145_._peg_._29.
- H2O + Ala-Gln <-> L-Alanine + L-Glutamine in the cytosol. aminopeptidase (EC 3.4.13.18), encoded by 1590_._145_._peg_._1685 or 1590_._145_._peg_._29.
- H2O + ala-L-asp-L <-> L-Alanine + L-Aspartate in the cytosol. aminopeptidase (EC 3.4.13.18), encoded by 1590_._145_._peg_._1685 or 1590_._145_._peg_._29.
- H2O + Ala-His <-> L-Alanine + L-Histidine in the cytosol. aminopeptidase (EC 3.4.13.18), encoded by 1590_._145_._peg_._1685 or 1590_._145_._peg_._29.
- H2O + H+ + met-L-ala-L <-> L-Alanine + L-Methionine in the cytosol. methionyl aminopeptidase, encoded by 1590_._145_._peg_._1685 or 1590_._145_._peg_._29.
- H2O + Gly-Met <-> Glycine + L-Methionine in the cytosol. aminopeptidase (EC 3.4.13.18), encoded by 1590_._145_._peg_._1685 or 1590_._145_._peg_._29.
- H2O + Gly-Leu <-> Glycine + L-Leucine in the cytosol. Gly-Leu aminopeptidase (EC 3.4.11.2), encoded by 1590_._145_._peg_._1685 or 1590_._145_._peg_._29.
- H2O + Glycodeoxycholate <-> Glycine + Deoxycholate in the cytosol. Glycodeoxycholate amidohydrolase (EC 3.5.1.24), encoded by 1590_._145_._peg_._1024.
- H2O + gly-asn-L <-> Glycine + L-Asparagine in the cytosol. methionyl aminopeptidase, encoded by 1590_._145_._peg_._1685 or 1590_._145_._peg_._29.
- H2O + Taurodeoxycholate <-> Taurine + Deoxycholate in the cytosol. Taurodeoxycholate amidohydrolase (EC 3.5.1.24), encoded by 1590_._145_._peg_._1024.
- H2O + 2 NAD + L-Histidinol <-> 2 NADH + 3 H+ + L-Histidine in the cytosol. L-Histidinol:NAD+ oxidoreductase (EC 1.1.1.23), encoded by 1590_._145_._peg_._1525.
- ATP + L-Tyrosine + L-Cysteine + 1-deoxy-D-xylulose5-phosphate -> H2O + CO2 + PPi + AMP + L-Alanine + 2 H+ + 4-Methyl-5--2-phosphoethyl-thiazole + 4-Hydroxy-benzylalcohol in the cytosol. thiazole phosphate synthesis, encoded by 1590_._145_._peg_._3209 or 1590_._145_._peg_._469.
- Succinate + H+ + Cystathionine <-> L-Cysteine + O-Succinyl-L-homoserine in the cytosol. O-Succinyl-L-homoserine succinate-lyase (adding cysteine) (EC 2.5.1.48), encoded by 1590_._145_._peg_._2435.
- H2O + O-Acylcarnitine <-> Carboxylic acid + H+ + Carnitine in the cytosol. O-Acylcarnitine acylhydrolase (EC 3.1.1.28), encoded by 1590_._145_._peg_._438.
- H2O + Amide <-> NH3 + Carboxylic acid in the cytosol. rxn07056 (EC 3.5.1.1, 3.5.1.12, 3.5.1.19), encoded by 1590_._145_._peg_._1358 or 1590_._145_._peg_._1534 or 1590_._145_._peg_._2261.
- 24 UDP-glucose + Palmitoyllipoteichoic acid (n=24), linked, unsubstituted <-> 24 UDP + Palmitoyllipoteichoic acid (n=24), linked, glucose substituted in the cytosol. palmitoyl-lipoteichoic acid synthesis (n=24), linked, glucose substituted (EC 2.4.1.52), encoded by 1590_._145_._peg_._3140 or 1590_._145_._peg_._3146 or 1590_._145_._peg_._3147 or 1590_._145_._peg_._3148.
- CoA + Myristoyl-ACP <-> Myristoyl-CoA + ACP in the cytosol. [Acyl-carrier-protein] acetyltransferase, encoded by 1590_._145_._peg_._100.
- CoA + H+ + Octodecanoyl-ACP <-> strcoa + ACP in the cytosol. stearyl-ACP:[acyl-carrier-protein] transferase (EC 2.3.1.3), encoded by 1590_._145_._peg_._100.
- CoA + 2 H+ + 13-methyl-tetra-decanoyl-ACP <-> fa3coa + ACP in the cytosol. 13-methyl-tetra-decanoyl-ACP:[acyl-carrier-protein] transferase (EC 2.3.1.0), encoded by 1590_._145_._peg_._100.
- 2-Methylbutyryl-CoA + ACP <-> CoA + H+ + 2-methylbutyryl-ACP in the cytosol. 2-methylbutanoyl-CoA:[acyl-carrier-protein] transferase (EC 2.3.1.0), encoded by 1590_._145_._peg_._100.
- Malonyl-acyl-carrierprotein- + 2-methylbutyryl-ACP -> CO2 + ACP + 4-methyl-3-oxo-hexanoyl-ACP in the cytosol. 4-methyl-3-oxo-hexanoyl-ACP:malonyl-[acyl-carrier-protein] C-acyltransferase (decarboxylating) (EC 2.3.1.0), encoded by (1590_._145_._peg_._947 or 1590_._145_._peg_._98) and 1590_._145_._peg_._102.
- Isobutyryl-CoA + ACP <-> CoA + H+ + isobutyryl-ACP in the cytosol. 2-methylpropionyl-CoA:[acyl-carrier-protein] transferase (EC 2.3.1.0), encoded by 1590_._145_._peg_._100.
- Malonyl-acyl-carrierprotein- + isobutyryl-ACP -> CO2 + ACP + 4-methyl-3-oxo-pentanoyl-ACP in the cytosol. 2-methylpropionyl-ACP:malonyl-[acyl-carrier-protein] C-acyltransferase (decarboxylating) (EC 2.3.1.0), encoded by (1590_._145_._peg_._947 or 1590_._145_._peg_._98) and 1590_._145_._peg_._102.
- CoA + 2 H+ + 14-methyl-hexa-decanoyl-ACP <-> fa12coa + ACP in the cytosol. 14-methyl-hexa-decanoyl-ACP:[acyl-carrier-protein] transferase (EC 2.3.1.0), encoded by 1590_._145_._peg_._100.
- Glycerol-3-phosphate + fa12coa -> CoA + 1-anteisoheptadecanoyl-sn-glycerol 3-phosphate in the cytosol. anteisoheptadecanoyl-glycerol-3-phosphate O-acyltransferase (EC 2.3.1.15), no gene assigned.
- fa12coa + 1-anteisoheptadecanoyl-sn-glycerol 3-phosphate -> CoA + H+ + 1,2-dianteisoheptadecanoyl-sn-glycerol 3-phosphate in the cytosol. anteisoheptadecanoyl-1-acylglycerol-3-phosphate O-acyltransferase (EC 2.3.1.51), no gene assigned.
- CTP + 1,2-dianteisoheptadecanoyl-sn-glycerol 3-phosphate <-> PPi + H+ + CDP-1,2-dianteisoheptadecanoylglycerol in the cytosol. anteisoheptadecanoyl-phosphatidate cytidylyltransferase (EC 2.7.7.41), encoded by 1590_._145_._peg_._1068.
- Glycerol-3-phosphate + CDP-1,2-dianteisoheptadecanoylglycerol <-> CMP + Dianteisoheptadecanoylphosphatidylglycerophosphate in the cytosol. anteisoheptadecanoyl-CDPdiacylglycerol:sn-glycerol-3-phosphate 3-phosphatidyltransferase (EC 2.7.8.5), encoded by 1590_._145_._peg_._2133.
- H2O + Dianteisoheptadecanoylphosphatidylglycerophosphate -> Phosphate + H+ + Dianteisoheptadecanoylphosphatidylglycerol in the cytosol. anteisoheptadecanoyl-Phosphatidylglycerophosphate phosphohydrolase (EC 3.1.3.27), no gene assigned.
- 2 Dianteisoheptadecanoylphosphatidylglycerol -> Glycerol + Anteisoheptadecanoylcardiolipin (B. subtilis) in the cytosol. anteisoheptadecanoyl-cardiolipin synthase, no gene assigned.
- H2O + Glycerophosphoglycerol <-> H+ + Glycerol-3-phosphate + Glycerol in the cytosol. Glycerophosphodiester phosphodiesterase (Glycerophosphoglycerol) (EC 3.1.4.46), encoded by 1590_._145_._peg_._14 or 1590_._145_._peg_._1543 or 1590_._145_._peg_._3163.
- Glycerol-3-phosphate + CDP-1,2-diisopentadecanoylglycerol <-> CMP + Diisopentadecanoylphosphatidylglycerophosphate in the cytosol. isopentadecanoyl-CDPdiacylglycerol:sn-glycerol-3-phosphate 3-phosphatidyltransferase (EC 2.7.8.5), encoded by 1590_._145_._peg_._2133.
- Glycerol-3-phosphate + CDP-1,2-dianteisopentadecanoylglycerol <-> CMP + Dianteisopentadecanoylphosphatidylglycerophosphate in the cytosol. anteisopentadecanoyl-CDPdiacylglycerol:sn-glycerol-3-phosphate 3-phosphatidyltransferase (EC 2.7.8.5), encoded by 1590_._145_._peg_._2133.
- Glycerol-3-phosphate + CDP-1,2-dihexadecanoylglycerol <-> CMP + Phosphatidylglycerophosphate dihexadecanoyl in the cytosol. Phosphatidylglycerol synthase (n-C16:0) (EC 2.7.8.5), encoded by 1590_._145_._peg_._2133.
- Glycerol-3-phosphate + CDP-1,2-dioctadec-11-enoylglycerol <-> CMP + Phosphatidylglycerophosphate dioctadec-11-enoyl in the cytosol. Phosphatidylglycerol synthase (n-C18:1) (EC 2.7.8.5), encoded by 1590_._145_._peg_._2133.
- Glycerol-3-phosphate + CDP-1,2-diisohexadecanoylglycerol <-> CMP + Diisohexadecanoylphosphatidylglycerophosphate in the cytosol. isohexadecanoyl-CDPdiacylglycerol:sn-glycerol-3-phosphate 3-phosphatidyltransferase (EC 2.7.8.5), encoded by 1590_._145_._peg_._2133.
- Glycerol-3-phosphate + CDP-1,2-dioctadecanoylglycerol <-> CMP + Phosphatidylglycerophosphate dioctadecanoyl in the cytosol. Phosphatidylglycerol synthase (n-C18:0) (EC 2.7.8.5), encoded by 1590_._145_._peg_._2133.
- Glycerol-3-phosphate + CDP-1,2-ditetradec-7-enoylglycerol <-> CMP + Phosphatidylglycerophosphate ditetradec-7-enoyl in the cytosol. Phosphatidylglycerol synthase (n-C14:1) (EC 2.7.8.5), encoded by 1590_._145_._peg_._2133.
- Glycerol-3-phosphate + CDP-1,2-ditetradecanoylglycerol <-> CMP + Phosphatidylglycerophosphate ditetradecanoyl in the cytosol. Phosphatidylglycerol synthase (n-C14:0) (EC 2.7.8.5), encoded by 1590_._145_._peg_._2133.
- Glycerol-3-phosphate + CDP-1,2-diisoheptadecanoylglycerol <-> CMP + Diisoheptadecanoylphosphatidylglycerophosphate in the cytosol. isoheptadecanoyl-CDPdiacylglycerol:sn-glycerol-3-phosphate 3-phosphatidyltransferase (EC 2.7.8.5), encoded by 1590_._145_._peg_._2133.
- H2O + Diisoheptadecanoylphosphatidylglycerophosphate -> Phosphate + H+ + Diisoheptadecanoylphosphatidylglycerol in the cytosol. isoheptadecanoyl-Phosphatidylglycerophosphate phosphohydrolase (EC 3.1.3.27), no gene assigned.
- 2 Diisoheptadecanoylphosphatidylglycerol -> Glycerol + Isoheptadecanoylcardiolipin (B. subtilis) in the cytosol. isoheptadecanoyl-cardiolipin synthase, no gene assigned.
- Glycerol-3-phosphate + CDP-1,2-diisotetradecanoylglycerol <-> CMP + Diisotetradecanoylphosphatidylglycerophosphate in the cytosol. isotetradecanoyl-CDPdiacylglycerol:sn-glycerol-3-phosphate 3-phosphatidyltransferase (EC 2.7.8.5), encoded by 1590_._145_._peg_._2133.
- Glycerol-3-phosphate + CDP-1,2-didodecanoylglycerol <-> CMP + Phosphatidylglycerophosphate didodecanoyl in the cytosol. Phosphatidylglycerol synthase (n-C12:0) (EC 2.7.8.5), encoded by 1590_._145_._peg_._2133.
- Glycerol-3-phosphate + CDP-1,2-dihexadec-9-enoylglycerol <-> CMP + Phosphatidylglycerophosphate dihexadec-9-enoyl in the cytosol. Phosphatidylglycerol synthase (n-C16:1) (EC 2.7.8.5), encoded by 1590_._145_._peg_._2133.
- 2 H+ + Glycerol-3-phosphate + ocdca -> H2O + 2-octadecanoyl-sn-glycerol 3-phosphate in the cytosol. Lysophospholipase L2 (2-acylglycerophosphotidate, n-C18:0) (EC 3.1.1.5), no gene assigned.
- H+ + ocdca + 2-octadecanoyl-sn-glycerol 3-phosphate -> H2O + 1,2-dioctadecanoyl-sn-glycerol 3-phosphate in the cytosol. Phospholipase A1 (phosphatidate, n-C18:0) (periplasm) (EC 3.1.1.32), no gene assigned.
- CTP + 1,2-dioctadecanoyl-sn-glycerol 3-phosphate <-> PPi + H+ + CDP-1,2-dioctadecanoylglycerol in the cytosol. CDP-diacylglycerol synthetase (n-C18:0) (EC 2.7.7.41), encoded by 1590_._145_._peg_._1068.
- H2O + 1,2-dioctadecanoyl-sn-glycerol 3-phosphate -> Phosphate + H+ + 1,2-Diacyl-sn-glycerol dioctadecanoyl in the cytosol. Phosphatidate phosphatase (n-C18:0) (EC 3.1.3.4), no gene assigned.
- UDP-glucose + 1,2-Diacyl-sn-glycerol dioctadecanoyl -> UDP + Monoglucosyl-1,2 distearoylglycerol in the cytosol. stearoyl-UDP-glucosyltransferase (monoglucosyl), no gene assigned.
- UDP-glucose + Monoglucosyl-1,2 distearoylglycerol -> UDP + Diglucosyl-1,2 distearoylglycerol in the cytosol. stearoyl-UDP-glucosyltransferase (diglucosyl), no gene assigned.
- 24 CDPglycerol + Diglucosyl-1,2 distearoylglycerol -> 24 CMP + 24 H+ + Stearoyllipoteichoic acid (n=24), linked, unsubstituted in the cytosol. stearoyl-lipoteichoic acid synthesis (n=24), linked, unsubstituted (EC 2.7.8.12), no gene assigned.
- 24 UDP-glucose + Stearoyllipoteichoic acid (n=24), linked, unsubstituted <-> 24 UDP + Stearoyllipoteichoic acid (n=24), linked, glucose substituted in the cytosol. stearoyl-lipoteichoic acid synthesis (n=24), linked, glucose substituted (EC 2.4.1.52), encoded by 1590_._145_._peg_._3140 or 1590_._145_._peg_._3146 or 1590_._145_._peg_._3147 or 1590_._145_._peg_._3148.
- 24 ATP + 24 D-Alanine + Stearoyllipoteichoic acid (n=24), linked, unsubstituted -> 24 PPi + 24 AMP + 48 H+ + Stearoyllipoteichoic acid (n=24), linked, D-alanine substituted in the cytosol. stearoyl-lipoteichoic acid synthesis (n=24), unlinked, D-alanine substituted, encoded by 1590_._145_._peg_._1039.
- 24 UDP-N-acetylglucosamine + Stearoyllipoteichoic acid (n=24), linked, unsubstituted -> 24 UDP + Stearoyllipoteichoic acid (n=24), linked, N-acetyl-D-glucosamine in the cytosol. stearoyl-lipoteichoic acid synthesis (n=24), linked, N-acetylglucosamine substituted (EC 2.7.8.-), no gene assigned.
- Glycerol-3-phosphate + fa11coa -> CoA + 1-isoheptadecanoyl-sn-glycerol 3-phosphate in the cytosol. isoheptadecanoyl-glycerol-3-phosphate O-acyltransferase (EC 2.3.1.15), no gene assigned.
- fa11coa + 1-isoheptadecanoyl-sn-glycerol 3-phosphate -> CoA + H+ + 1,2-diisoheptadecanoyl-sn-glycerol 3-phosphate in the cytosol. isoheptadecanoyl-1-acylglycerol-3-phosphate O-acyltransferase (EC 2.3.1.51), no gene assigned.
- CTP + 1,2-diisoheptadecanoyl-sn-glycerol 3-phosphate <-> PPi + H+ + CDP-1,2-diisoheptadecanoylglycerol in the cytosol. isoheptadecanoyl-phosphatidate cytidylyltransferase (EC 2.7.7.41), encoded by 1590_._145_._peg_._1068.
- L-Serine + CDP-1,2-diisoheptadecanoylglycerol -> CMP + 2 H+ + Diisoheptadecanoylphosphatidylserine in the cytosol. isoheptadecanoyl-CDPdiacylglycerol-serine O-phosphatidyltransferase (EC 2.7.8.8), no gene assigned.
- 2 H+ + Diisoheptadecanoylphosphatidylserine -> CO2 + Diisoheptadecanoylphosphatidylethanolamine in the cytosol. isoheptadecanoyl-phosphatidylserine decarboxylase (EC 4.1.1.65), no gene assigned.
- H2O + 1,2-diisoheptadecanoyl-sn-glycerol 3-phosphate -> Phosphate + H+ + 1,2-Diisoheptadecanoyl-sn-glycerol in the cytosol. isoheptadecanoyl-phosphatidic acid phosphatase (EC 3.1.3.4), no gene assigned.
- UDP-glucose + 1,2-Diisoheptadecanoyl-sn-glycerol -> UDP + Monoglucosyl-1,2 diisoheptadecanoylglycerol in the cytosol. isoheptadecanoyl-UDP-glucosyltransferase (monoglucosyl), no gene assigned.
- UDP-glucose + Monoglucosyl-1,2 diisoheptadecanoylglycerol -> UDP + Diglucosyl-1,2 diisoheptadecanoylglycerol in the cytosol. isoheptadecanoyl-UDP-glucosyltransferase (diglucosyl), no gene assigned.
- 24 CDPglycerol + Diglucosyl-1,2 diisoheptadecanoylglycerol -> 24 CMP + 24 H+ + Isoheptadecanoyllipoteichoic acid (n=24), linked, unsubstituted in the cytosol. isoheptadecanoyl-lipoteichoic acid synthesis (n=24), linked, unsubstituted (EC 2.7.8.12), no gene assigned.
- 24 UDP-glucose + Isoheptadecanoyllipoteichoic acid (n=24), linked, unsubstituted <-> 24 UDP + Isoheptadecanoyllipoteichoic acid (n=24), linked, glucose substituted in the cytosol. isoheptadecanoyl-lipoteichoic acid synthesis (n=24), linked, glucose substituted (EC 2.4.1.52), encoded by 1590_._145_._peg_._3140 or 1590_._145_._peg_._3146 or 1590_._145_._peg_._3147 or 1590_._145_._peg_._3148.
- 24 ATP + 24 D-Alanine + Isoheptadecanoyllipoteichoic acid (n=24), linked, unsubstituted -> 24 PPi + 24 AMP + 48 H+ + Isoheptadecanoyllipoteichoic acid (n=24), linked, D-alanine substituted in the cytosol. isoheptadecanoyl-lipoteichoic acid synthesis (n=24), unlinked, D-alanine substituted, encoded by 1590_._145_._peg_._1039.
- 24 UDP-N-acetylglucosamine + Isoheptadecanoyllipoteichoic acid (n=24), linked, unsubstituted -> 24 UDP + Isoheptadecanoyllipoteichoic acid (n=24), linked, N-acetyl-D-glucosamine in the cytosol. isoheptadecanoyl-lipoteichoic acid synthesis (n=24), linked, N-acetylglucosamine substituted (EC 2.7.8.-), no gene assigned.
- L-Serine + CDP-1,2-dianteisoheptadecanoylglycerol -> CMP + 2 H+ + Dianteisoheptadecanoylphosphatidylserine in the cytosol. anteisoheptadecanoyl-CDPdiacylglycerol-serine O-phosphatidyltransferase (EC 2.7.8.8), no gene assigned.
- 2 H+ + Dianteisoheptadecanoylphosphatidylserine -> CO2 + Dianteisoheptadecanoylphosphatidylethanolamine in the cytosol. anteisoheptadecanoyl-phosphatidylserine decarboxylase (EC 4.1.1.65), no gene assigned.
- H2O + 1,2-dianteisoheptadecanoyl-sn-glycerol 3-phosphate -> Phosphate + H+ + 1,2-Dianteisoheptadecanoyl-sn-glycerol in the cytosol. anteisoheptadecanoyl-phosphatidic acid phosphatase (EC 3.1.3.4), no gene assigned.
- UDP-glucose + 1,2-Dianteisoheptadecanoyl-sn-glycerol -> UDP + Monoglucosyl-1,2 dianteisoheptadecanoylglycerol in the cytosol. anteisoheptadecanoyl-UDP-glucosyltransferase (monoglucosyl), no gene assigned.
- UDP-glucose + Monoglucosyl-1,2 dianteisoheptadecanoylglycerol -> UDP + Diglucosyl-1,2 dianteisoheptadecanoylglycerol in the cytosol. anteisoheptadecanoyl-UDP-glucosyltransferase (diglucosyl), no gene assigned.
- 24 CDPglycerol + Diglucosyl-1,2 dianteisoheptadecanoylglycerol -> 24 CMP + 24 H+ + Anteisoheptadecanoyllipoteichoic acid (n=24), linked, unsubstituted in the cytosol. anteisoheptadecanoyl-lipoteichoic acid synthesis (n=24), linked, unsubstituted (EC 2.7.8.12), no gene assigned.
- 24 UDP-glucose + Anteisoheptadecanoyllipoteichoic acid (n=24), linked, unsubstituted <-> 24 UDP + Anteisoheptadecanoyllipoteichoic acid (n=24), linked, glucose substituted in the cytosol. anteisoheptadecanoyl-lipoteichoic acid synthesis (n=24), linked, glucose substituted (EC 2.4.1.52), encoded by 1590_._145_._peg_._3140 or 1590_._145_._peg_._3146 or 1590_._145_._peg_._3147 or 1590_._145_._peg_._3148.
- 24 ATP + 24 D-Alanine + Anteisoheptadecanoyllipoteichoic acid (n=24), linked, unsubstituted -> 24 PPi + 24 AMP + 48 H+ + Anteisoheptadecanoyllipoteichoic acid (n=24), linked, D-alanine substituted in the cytosol. anteisoheptadecanoyl-lipoteichoic acid synthesis (n=24), unlinked, D-alanine substituted, encoded by 1590_._145_._peg_._1039.
- 24 UDP-N-acetylglucosamine + Anteisoheptadecanoyllipoteichoic acid (n=24), linked, unsubstituted -> 24 UDP + Anteisoheptadecanoyllipoteichoic acid (n=24), linked, N-acetyl-D-glucosamine in the cytosol. anteisoheptadecanoyl-lipoteichoic acid synthesis (n=24), linked, N-acetylglucosamine substituted (EC 2.7.8.-), no gene assigned.
- CoA + 2 H+ + 12-methyl-tetra-decanoyl-ACP <-> fa4coa + ACP in the cytosol. 12-methyl-tetra-decanoyl-ACP:[acyl-carrier-protein] transferase (EC 2.3.1.0), encoded by 1590_._145_._peg_._100.
- CoA + 2 H+ + 12-methyl-tridecanoyl-ACP <-> fa1coa + ACP in the cytosol. 12-methyl-tridecanoyl-ACP:[acyl-carrier-protein] transferase (EC 2.3.1.0), encoded by 1590_._145_._peg_._100.
- CoA + 2 H+ + 15-methyl-hexa-decanoyl-ACP <-> fa11coa + ACP in the cytosol. 15-methyl-hexa-decanoyl-ACP:[acyl-carrier-protein] transferase (EC 2.3.1.0), encoded by 1590_._145_._peg_._100.
- CoA + 2 H+ + 14-methyl-pentadecanoyl-ACP <-> fa6coa + ACP in the cytosol. 14-methyl-pentadecanoyl-ACP:[acyl-carrier-protein] transferase (EC 2.3.1.0), encoded by 1590_._145_._peg_._100.
- Isovaleryl-CoA + ACP <-> CoA + H+ + isovaleryl-ACP in the cytosol. 3-methylbutanoyl-CoA:[acyl-carrier-protein] transferase (EC 2.3.1.0), encoded by 1590_._145_._peg_._100.
- Malonyl-acyl-carrierprotein- + isovaleryl-ACP -> CO2 + ACP + 5-methyl-3-oxo-hexanoyl-ACP in the cytosol. 3-methylbutanoyl-ACP:malonyl-[acyl-carrier-protein] C-acyltransferase (decarboxylating) (EC 2.3.1.0), encoded by (1590_._145_._peg_._947 or 1590_._145_._peg_._98) and 1590_._145_._peg_._102.
- NADPH + H+ + 5-methyl-3-oxo-hexanoyl-ACP -> NADP + 5-methyl-3-hydroxy-hexanoyl-ACP in the cytosol. 5-methyl-3-oxo-hexanoyl-ACP:NADP+ oxidoreductase (EC 1.1.1.0), no gene assigned.
- 5-methyl-3-hydroxy-hexanoyl-ACP -> H2O + 5-methyl-trans-hex-2-enoyl-ACP in the cytosol. 5-methyl-3-hydroxy-hexanoyl-ACP hydro-lyase (EC 4.2.1.0), no gene assigned.
- NADH + H+ + 5-methyl-trans-hex-2-enoyl-ACP -> NAD + 5-methyl-hexanoyl-ACP in the cytosol. 5-methyl-trans-hex-2-enoyl-ACP:NAD+ oxidoreductase (A-specific) (EC 1.3.1.0), encoded by 1590_._145_._peg_._108.
- Malonyl-acyl-carrierprotein- + 5-methyl-hexanoyl-ACP -> CO2 + ACP + 7-methyl-3-oxo-octanoyl-ACP in the cytosol. 5-methyl-hexanoyl-ACP:malonyl-[acyl-carrier-protein] C-acyltransferase (decarboxylating) (EC 2.3.1.0), encoded by (1590_._145_._peg_._947 or 1590_._145_._peg_._98) and 1590_._145_._peg_._102.
- NADPH + H+ + 7-methyl-3-oxo-octanoyl-ACP -> NADP + 7-methyl-3-hydroxy-octanoyl-ACP in the cytosol. 7-methyl-3-oxo-octanoyl-ACP:NADP+ oxidoreductase (EC 1.1.1.0), no gene assigned.
- 7-methyl-3-hydroxy-octanoyl-ACP -> H2O + 7-methyl-trans-oct-2-enoyl-ACP in the cytosol. 7-methyl-3-hydroxy-octanoyl-ACP hydro-lyase (EC 4.2.1.0), no gene assigned.
- NADH + H+ + 7-methyl-trans-oct-2-enoyl-ACP -> NAD + 7-methyl-octanoyl-ACP in the cytosol. 7-methyl-trans-oct-2-enoyl-ACP:NAD+ oxidoreductase (A-specific) (EC 1.3.1.0), encoded by 1590_._145_._peg_._108.
- Malonyl-acyl-carrierprotein- + 7-methyl-octanoyl-ACP -> CO2 + ACP + 9-methyl-3-oxo-decanoyl-ACP in the cytosol. 7-methyl-octanoyl-ACP:malonyl-[acyl-carrier-protein] C-acyltransferase (decarboxylating) (EC 2.3.1.0), encoded by (1590_._145_._peg_._947 or 1590_._145_._peg_._98) and 1590_._145_._peg_._102.
- NADPH + H+ + 9-methyl-3-oxo-decanoyl-ACP -> NADP + 9-methyl-3-hydroxy-decanoyl-ACP in the cytosol. 9-methyl-3-oxo-decanoyl-ACP:NADP+ oxidoreductase (EC 1.1.1.0), no gene assigned.
- 9-methyl-3-hydroxy-decanoyl-ACP -> H2O + 9-methyl-trans-dec-2-enoyl-ACP in the cytosol. 9-methyl-3-hydroxy-decanoyl-ACP hydro-lyase (EC 4.2.1.0), no gene assigned.
- NADH + H+ + 9-methyl-trans-dec-2-enoyl-ACP -> NAD + 9-methyl-decanoyl-ACP in the cytosol. 9-methyl-trans-dec-2-enoyl-ACP:NAD+ oxidoreductase (A-specific) (EC 1.3.1.0), encoded by 1590_._145_._peg_._108.
- Malonyl-acyl-carrierprotein- + 9-methyl-decanoyl-ACP -> CO2 + ACP + 11-methyl-3-oxo-dodecanoyl-ACP in the cytosol. 9-methyl-decanoyl-ACP:malonyl-[acyl-carrier-protein] C-acyltransferase (decarboxylating) (EC 2.3.1.0), encoded by (1590_._145_._peg_._947 or 1590_._145_._peg_._98) and 1590_._145_._peg_._102.
- NADPH + H+ + 11-methyl-3-oxo-dodecanoyl-ACP -> NADP + 11-methyl-3-hydroxy-dodecanoyl-ACP in the cytosol. 11-methyl-3-oxo-dodecanoyl-ACP:NADP+ oxidoreductase (EC 1.1.1.0), no gene assigned.
- 11-methyl-3-hydroxy-dodecanoyl-ACP -> H2O + 11-methyl-trans-dodec-2-enoyl-ACP in the cytosol. 11-methyl-3-hydroxy-dodecanoyl-ACP hydro-lyase (EC 4.2.1.0), no gene assigned.
- NADH + H+ + 11-methyl-trans-dodec-2-enoyl-ACP -> NAD + 11-methyl-dodecanoyl-ACP in the cytosol. 11-methyl-trans-dodec-2-enoyl-ACP:NAD+ oxidoreductase (A-specific) (EC 1.3.1.0), encoded by 1590_._145_._peg_._108.
- Malonyl-acyl-carrierprotein- + 11-methyl-dodecanoyl-ACP -> CO2 + ACP + 13-methyl-3-oxo-tetra-decanoyl-ACP in the cytosol. 11-methyl-dodecanoyl-ACP:malonyl-[acyl-carrier-protein] C-acyltransferase (decarboxylating) (EC 2.3.1.0), encoded by (1590_._145_._peg_._947 or 1590_._145_._peg_._98) and 1590_._145_._peg_._102.
- NADPH + H+ + 13-methyl-3-oxo-tetra-decanoyl-ACP -> NADP + 13-methyl-3-hydroxy-tetra-decanoyl-ACP in the cytosol. 13-methyl-3-oxo-tetra-decanoyl-ACP:NADP+ oxidoreductase (EC 1.1.1.0), no gene assigned.
- 13-methyl-3-hydroxy-tetra-decanoyl-ACP -> H2O + 13-methyl-trans-tetra-dec-2-enoyl-ACP in the cytosol. 13-methyl-3-hydroxy-tetra-decanoyl-ACP hydro-lyase (EC 4.2.1.0), no gene assigned.
- NADH + H+ + 13-methyl-trans-tetra-dec-2-enoyl-ACP -> NAD + 13-methyl-tetra-decanoyl-ACP in the cytosol. 13-methyl-trans-tetra-dec-2-enoyl-ACP:NAD+ oxidoreductase (A-specific) (EC 1.3.1.0), encoded by 1590_._145_._peg_._108.
- Malonyl-acyl-carrierprotein- + 13-methyl-tetra-decanoyl-ACP -> CO2 + ACP + 15-methyl-3-oxo-hexa-decanoyl-ACP in the cytosol. 13-methyl-tetra-decanoyl-ACP:malonyl-[acyl-carrier-protein] C-acyltransferase (decarboxylating) (EC 2.3.1.0), encoded by (1590_._145_._peg_._947 or 1590_._145_._peg_._98) and 1590_._145_._peg_._102.
- NADPH + H+ + 15-methyl-3-oxo-hexa-decanoyl-ACP -> NADP + 15-methyl-3-hydroxy-hexa-decanoyl-ACP in the cytosol. 15-methyl-3-oxo-hexa-decanoyl-ACP:NADP+ oxidoreductase (EC 1.1.1.0), no gene assigned.
- 15-methyl-3-hydroxy-hexa-decanoyl-ACP -> H2O + 15-methyl-trans-hexa-dec-2-enoyl-ACP in the cytosol. 15-methyl-3-hydroxy-hexa-decanoyl-ACP hydro-lyase (EC 4.2.1.0), no gene assigned.
- NADH + H+ + 15-methyl-trans-hexa-dec-2-enoyl-ACP -> NAD + 15-methyl-hexa-decanoyl-ACP in the cytosol. 15-methyl-trans-hexa-dec-2-enoyl-ACP:NAD+ oxidoreductase (A-specific) (EC 1.3.1.0), encoded by 1590_._145_._peg_._108.
- NADPH + H+ + 4-methyl-3-oxo-hexanoyl-ACP -> NADP + 4-methyl-3-hydroxy-hexanoyl-ACP in the cytosol. 4-methyl-3-oxo-hexanoyl-ACP:NADP+ oxidoreductase (EC 1.1.1.0), no gene assigned.
- 4-methyl-3-hydroxy-hexanoyl-ACP -> H2O + 4-methyl-trans-hex-2-enoyl-ACP in the cytosol. 4-methyl-3-hydroxy-hexanoyl-ACP hydro-lyase (EC 4.2.1.0), no gene assigned.
- NADH + H+ + 4-methyl-trans-hex-2-enoyl-ACP -> NAD + 4-methyl-hexanoyl-ACP in the cytosol. 4-methyl-trans-hex-2-enoyl-ACP:NAD+ oxidoreductase (A-specific) (EC 1.3.1.0), encoded by 1590_._145_._peg_._108.
- Malonyl-acyl-carrierprotein- + 4-methyl-hexanoyl-ACP -> CO2 + ACP + 6-methyl-3-oxo-octanoyl-ACP in the cytosol. 4-methyl-hexanoyl-ACP:malonyl-[acyl-carrier-protein] C-acyltransferase (decarboxylating) (EC 2.3.1.0), encoded by (1590_._145_._peg_._947 or 1590_._145_._peg_._98) and 1590_._145_._peg_._102.
- NADPH + H+ + 6-methyl-3-oxo-octanoyl-ACP -> NADP + 6-methyl-3-hydroxy-octanoyl-ACP in the cytosol. 6-methyl-3-oxo-octanoyl-ACP:NADP+ oxidoreductase (EC 1.1.1.0), no gene assigned.
- 6-methyl-3-hydroxy-octanoyl-ACP -> H2O + 6-methyl-trans-oct-2-enoyl-ACP in the cytosol. 6-methyl-3-hydroxy-octanoyl-ACP hydro-lyase (EC 4.2.1.0), no gene assigned.
- NADH + H+ + 6-methyl-trans-oct-2-enoyl-ACP -> NAD + 6-methyl-octanoyl-ACP in the cytosol. 6-methyl-trans-oct-2-enoyl-ACP:NAD+ oxidoreductase (A-specific) (EC 1.3.1.0), encoded by 1590_._145_._peg_._108.
- Malonyl-acyl-carrierprotein- + 6-methyl-octanoyl-ACP -> CO2 + ACP + 8-methyl-3-oxo-decanoyl-ACP in the cytosol. 6-methyl-octanoyl-ACP:malonyl-[acyl-carrier-protein] C-acyltransferase (decarboxylating) (EC 2.3.1.0), encoded by (1590_._145_._peg_._947 or 1590_._145_._peg_._98) and 1590_._145_._peg_._102.
- NADPH + H+ + 8-methyl-3-oxo-decanoyl-ACP -> NADP + 8-methyl-3-hydroxy-decanoyl-ACP in the cytosol. 8-methyl-3-oxo-decanoyl-ACP:NADP+ oxidoreductase (EC 1.1.1.0), no gene assigned.
- 8-methyl-3-hydroxy-decanoyl-ACP -> H2O + 8-methyl-trans-dec-2-enoyl-ACP in the cytosol. 8-methyl-3-hydroxy-decanoyl-ACP hydro-lyase (EC 4.2.1.0), no gene assigned.
- NADH + H+ + 8-methyl-trans-dec-2-enoyl-ACP -> NAD + 8-methyl-decanoyl-ACP in the cytosol. 8-methyl-trans-dec-2-enoyl-ACP:NAD+ oxidoreductase (A-specific) (EC 1.3.1.0), encoded by 1590_._145_._peg_._108.
- Malonyl-acyl-carrierprotein- + 8-methyl-decanoyl-ACP -> CO2 + ACP + 10-methyl-3-oxo-dodecanoyl-ACP in the cytosol. 8-methyl-decanoyl-ACP:malonyl-[acyl-carrier-protein] C-acyltransferase (decarboxylating) (EC 2.3.1.0), encoded by (1590_._145_._peg_._947 or 1590_._145_._peg_._98) and 1590_._145_._peg_._102.
- NADPH + H+ + 10-methyl-3-oxo-dodecanoyl-ACP -> NADP + 10-methyl-3-hydroxy-dodecanoyl-ACP in the cytosol. 10-methyl-3-oxo-dodecanoyl-ACP:NADP+ oxidoreductase (EC 1.1.1.0), no gene assigned.
- 10-methyl-3-hydroxy-dodecanoyl-ACP -> H2O + 10-methyl-trans-dodec-2-enoyl-ACP in the cytosol. 10-methyl-3-hydroxy-dodecanoyl-ACP hydro-lyase (EC 4.2.1.0), no gene assigned.
- NADH + H+ + 10-methyl-trans-dodec-2-enoyl-ACP -> NAD + 10-methyl-dodecanoyl-ACP in the cytosol. 10-methyl-trans-dodec-2-enoyl-ACP:NAD+ oxidoreductase (A-specific) (EC 1.3.1.0), encoded by 1590_._145_._peg_._108.
- Malonyl-acyl-carrierprotein- + 10-methyl-dodecanoyl-ACP -> CO2 + ACP + 12-methyl-3-oxo-tetra-decanoyl-ACP in the cytosol. 10-methyl-dodecanoyl-ACP:malonyl-[acyl-carrier-protein] C-acyltransferase (decarboxylating) (EC 2.3.1.0), encoded by (1590_._145_._peg_._947 or 1590_._145_._peg_._98) and 1590_._145_._peg_._102.